E. coli iJR904 (bioasp/meneco): Reactions with no subsystem
Organism: Escherichia coli str. K-12 substr. MG1655
2 reactions and 1 gene.

1. L-Lactate dehydrogenase (menaquinone), EC 1.1.2.3
   L-Lactate + Menaquinone 8 -> Menaquinol 8 + Pyruvate  (cytosol)
   Genes: lldD

2. L-Lactate dehydrogenase (ubiquinone), EC 1.1.2.3
   L-Lactate + Ubiquinone-8 -> Pyruvate + Ubiquinol-8  (cytosol)
   Genes: lldD